Vitamin B6 metabolism in Streptococcus agalactiae BSU252
Subsystem of AGORA2 Streptococcus agalactiae BSU252, a genome-scale metabolic model of Streptococcus agalactiae BSU252, version 2.01. It holds 7 reactions and 7 genes.

- 4-Phospho-D-erythronate + Nicotinamide adenine dinucleotide <-> proton + Nicotinamide adenine dinucleotide - reduced + 2-Oxo-3-hydroxy-4-phosphobutanoate in the cytosol. Erythronate 4-phosphate (4per) dehydrogenase (EC 1.1.1.290), encoded by 1105277.3.985_4.peg.
- L-glutamate + 2-Oxo-3-hydroxy-4-phosphobutanoate <-> 2-Oxoglutarate + O-Phospho-4-hydroxy-L-threonine in the cytosol. O-Phospho-4-hydroxy-L-threonine:2-oxoglutarate aminotransferase (EC 2.6.1.52), encoded by 1105277.3.983.peg.
- Water + O-Phospho-4-hydroxy-L-threonine -> 4-Hydroxy-L-threonine + hydrogenphosphate in the cytosol. 4-Hydroxy-L-threonine synthase (EC 4.2.3.1), encoded by SAG0092_RS113020 or WP_001029125.1.
- Glyceraldehyde 3-phosphate + L-glutamine + D-ribulose 5-phosphate(2-) -> L-glutamate + 3 Water + proton + hydrogenphosphate + Pyridoxal 5-phosphate in the cytosol. Pyridoxine biosynthesis glutamine amidotransferase (EC 2.4.2.-), no gene assigned.
- ATP + Pyridoxamine -> ADP + proton + Pyridoxamine 5-phosphate in the cytosol. Pyridoxamine Kinase (EC 2.7.1.35), encoded by WP_001220328.1 or SAG0092_RS111185.
- ATP + Pyridoxal -> ADP + proton + Pyridoxal 5-phosphate in the cytosol. Pyridoxal Kinase (EC 2.7.1.35), encoded by 1105277.3.1633_12.peg.
- ATP + Pyridoxine -> ADP + proton + Pyridoxine 5-phosphate in the cytosol. Pyridoxine Kinase (EC 2.7.1.35), encoded by WP_001220328.1 or SAG0092_RS111185.

Genes: SAG0092_RS113020, WP_001029125.1, 1105277.3.983.peg, 1105277.3.985_4.peg, WP_001220328.1, SAG0092_RS111185, 1105277.3.1633_12.peg